One subsystem of KBase model GCF_000006745.1, a genome-scale metabolic model of Vibrio cholerae O1 biovar El Tor str. N16961: 6 reactions and 5 genes.
The model file names no subsystems; reactions are grouped by the subsystem or pathway that their identifiers have in BiGG, VMH, KEGG or MetaCyc, so a group may be only a fragment of its pathway.

1. ATP:4-amino-5-hydroxymethyl-2-methylpyrimidine 5-phosphotransferase, EC 2.7.1.49
   ATP + Toxopyrimidine ⇌ ADP + H+ + 4-Amino-5-phosphomethyl-2-methylpyrimidine  (cytosol)
   Genes: VC1296
   KEGG R03471

2. ATP:4-amino-2-methyl-5-phosphomethylpyrimidine phosphotransferase, EC 2.7.4.7
   ATP + H+ + 4-Amino-5-phosphomethyl-2-methylpyrimidine ⇌ ADP + 4-Amino-2-methyl-5-diphosphomethylpyrimidine  (cytosol)
   Genes: VC1296
   KEGG R04509

3. 2-methyl-4-amino-5-hydroxymethylpyrimidine-diphosphate:4-methyl-5-(2-phosphoethyl)-thiazole 2-methyl-4-aminopyridine-5-methenyltransferase, EC 2.5.1.3
   4-Methyl-5--2-phosphoethyl-thiazole + 4-Amino-2-methyl-5-diphosphomethylpyrimidine ⇌ PPi + Thiamine phosphate  (cytosol)
   Genes: VC0062
   KEGG R03223

4. ATP:thiamin-phosphate phosphotransferase, EC 2.7.4.16
   ATP + H+ + Thiamine phosphate ⇌ ADP + TPP  (cytosol)
   Genes: VC2266
   KEGG R00617

5. ATP:thiamine phosphotransferase, EC 2.7.1.89
   ATP + Thiamin ⇌ ADP + H+ + Thiamine phosphate  (cytosol)
   Genes: VC1893
   KEGG R02134

6. 1-Deoxy-D-xylulose-5-phosphate pyruvate-lyase (carboxylating), EC 2.2.1.7
   Pyruvate + H+ + Glyceraldehyde3-phosphate → CO2 + 1-deoxy-D-xylulose5-phosphate  (cytosol)
   Genes: VC0889
   KEGG R05636

Subsystem: Thiamine metabolism